Model Exported from COBRA Toolbox (emilpaulitz/PCM): MetaCyc:sucrose degradation II (sucrose synthase)
Organism: an organism or community that the file does not name
4 reactions and 3 genes.

- alpha-D-Glucose 6-phosphate ⇌ D-Fructose 6-phosphate in the chloroplast. alpha-D-Glucose 6-phosphate ketol-isomerase (EC 5.3.1.9), encoded by ATIshikawa_4G32100.
- beta-D-glucose 6-phosphate ⇌ Glucose 1-phosphate in the chloroplast. Phosphoglucomutase (EC 5.4.2.2), encoded by ATIshikawa_5G50500.
- 2 H+, proton + Glucose 1-phosphate ⇌ D-Glucose 6-phosphate in the chloroplast. alpha-D-glucose 1,6-phosphomutase (EC 5.4.2.2), encoded by ATIshikawa_5G50500.
- Uridine triphosphate + H+, proton + Glucose 1-phosphate ⇌ Diphosphate, Pyrophosphate + UDP-Glucose in the chloroplast. UDPG pyrophosphorylase (EC 2.7.7.9), encoded by ATIshikawa_3G51210.

Genes: ATIshikawa_4G32100, ATIshikawa_5G50500, ATIshikawa_3G51210